Pentose phosphate pathway in Geobacillus thermoleovorans CCB_US3_UF5
Subsystem of Path2Models BMID000000140560, a genome-scale metabolic model of Geobacillus thermoleovorans CCB_US3_UF5. It holds 24 reactions and 34 genes.
The model assigns no subsystems; reactions are grouped by the KEGG pathway of their KEGG reaction, so a group may be only a fragment of its pathway. Arrows are two-way because the pipeline did not curate directions.

- D-fructofuranose 1,6-bisphosphate(4-) <-> D-glyceraldehyde 3-phosphate + glycerone phosphate in the intracellular. D-fructose-1,6-bisphosphate D-glyceraldehyde-3-phosphate-lyase (glycerone-phosphate-forming) (EC 4.1.2.13), encoded by GTCCBUS3UF5_38010 or MetaCyc_GJY8_3881_MONOMER. KEGG R01068, R01070.
- D-glyceraldehyde 3-phosphate + acetaldehyde <-> 2-deoxy-D-ribofuranose 5-phosphate(2-) in the intracellular. 2-deoxy-D-ribose-5-phosphate acetaldehyde-lyase (D-glyceraldehyde-3-phosphate-forming) (EC 4.1.2.4), encoded by GTCCBUS3UF5_28160 or MetaCyc_GJY8_2880_MONOMER. KEGG R01066.
- H(+) + 2-deoxy-D-ribofuranose 5-phosphate(2-) + ADP <-> ATP + Deoxyribose in the intracellular. R02750 (EC 2.7.1.15), encoded by GTCCBUS3UF5_36350. KEGG R02750.
- 2-deoxy-alpha-D-ribose 1-phosphate(2-) <-> 2-deoxy-D-ribofuranose 5-phosphate(2-) in the intracellular. 2-deoxy-D-ribose 1-phosphate 1,5-phosphomutase (EC 5.4.2.7), encoded by GTCCBUS3UF5_26110 or MetaCyc_GJY8_2675_MONOMER. KEGG R02749.
- sedoheptulose 7-phosphate(2-) + D-glyceraldehyde 3-phosphate <-> D-xylulose 5-phosphate(2-) + D-ribose 5-phosphate in the intracellular. Sedoheptulose-7-phosphate:D-glyceraldehyde-3-phosphate glycolaldehyde transferase (EC 2.2.1.1), encoded by GTCCBUS3UF5_15330 or MetaCyc_GJY8_856_MONOMER. KEGG R01641.
- H(+) + AMP + 5-phosphoribosyl diphosphate <-> ATP + D-ribose 5-phosphate in the intracellular. ATP:D-ribose-5-phosphate diphosphotransferase (EC 2.7.6.1), encoded by GTCCBUS3UF5_520 or MetaCyc_GJY8_60_MONOMER. KEGG R01049.
- alpha-D-ribose 1-phosphate(2-) <-> D-ribose 5-phosphate in the intracellular. D-Ribose 1,5-phosphomutase (EC 5.4.2.2, 5.4.2.7), encoded by GTCCBUS3UF5_26110 or GTCCBUS3UF5_4640 or GTCCBUS3UF5_6280 or MetaCyc_GJY8_2675_MONOMER. KEGG R01057.
- H(+) + ADP + D-ribose 5-phosphate <-> ATP + beta-D-ribose in the intracellular. ATP:D-ribose 5-phosphotransferase (EC 2.7.1.15), encoded by GTCCBUS3UF5_36350. KEGG R01051.
- D-ribulose 5-phosphate(2-) <-> D-ribose 5-phosphate in the intracellular. D-ribose-5-phosphate aldose-ketose-isomerase (EC 5.3.1.20, 5.3.1.6), encoded by GTCCBUS3UF5_37840 or MetaCyc_GJY8_3864_MONOMER. KEGG R01056.
- D-xylulose 5-phosphate(2-) <-> D-ribulose 5-phosphate(2-) in the intracellular. D-Ribulose-5-phosphate 3-epimerase (EC 5.1.3.1), encoded by GTCCBUS3UF5_13660 or MetaCyc_GJY8_1420_MONOMER. KEGG R01529.
- CO(2) + D-ribulose 5-phosphate(2-) + NADPH <-> 6-phosphonatooxy-D-gluconate + NADP(+) in the intracellular. 6-phospho-D-gluconate:NADP+ 2-oxidoreductase (decarboxylating) (EC 1.1.1.-, 1.1.1.44), encoded by GTCCBUS3UF5_26440 or MetaCyc_GJY8_2708_MONOMER. KEGG R01528.
- H(+) + 6-phosphonatooxy-D-gluconate + ADP <-> ATP + D-gluconate in the intracellular. ATP:D-Gluconate 6-phosphotransferase (EC 2.7.1.12), encoded by GTCCBUS3UF5_22320 or MetaCyc_GJY8_2292_MONOMER. KEGG R01737.
- H2O + 6-O-phosphono-D-glucono-1,5-lactone <-> H(+) + 6-phosphonatooxy-D-gluconate in the intracellular. 6-Phospho-D-glucono-1,5-lactone lactonohydrolase (EC 3.1.1.31), encoded by MetaCyc_GJY8_2696_MONOMER. KEGG R02035.
- H(+) + 6-O-phosphono-D-glucono-1,5-lactone + NADPH <-> NADP(+) + beta-D-glucose 6-phosphate(2-) in the intracellular. D-glucose-6-phosphate:NADP+ 1-oxidoreductase (EC 1.1.1.49), encoded by GTCCBUS3UF5_26320 or MetaCyc_GJY8_2696_MONOMER. KEGG R00835, R02736.
- alpha-D-glucose 6-phosphate(2-) <-> beta-D-glucose 6-phosphate(2-) in the intracellular. alpha-D-Glucose 6-phosphate ketol-isomerase (EC 5.1.3.15, 5.3.1.9), encoded by GTCCBUS3UF5_32730. KEGG R02739.
- H2O + NADP(+) + D-glyceraldehyde 3-phosphate <-> 2 H(+) + 3-phospho-D-glycerate + NADPH in the intracellular. D-glyceraldehyde 3-phosphate:NADP+ oxidoreductase (EC 1.2.1.9), encoded by MetaCyc_GJY8_3134_MONOMER or MetaCyc_GJY8_3504_MONOMER. KEGG R01058.
- D-xylulose 5-phosphate(2-) + D-erythrose 4-phosphate(2-) <-> D-glyceraldehyde 3-phosphate + beta-D-fructofuranose 6-phosphate(2-) in the intracellular. D-Fructose 6-phosphate:D-glyceraldehyde-3-phosphate glycolaldehyde transferase (EC 2.2.1.1), encoded by GTCCBUS3UF5_15330 or MetaCyc_GJY8_856_MONOMER. KEGG R01067, R01830.
- D-erythrose 4-phosphate(2-) + beta-D-fructofuranose 6-phosphate(2-) <-> sedoheptulose 7-phosphate(2-) + D-glyceraldehyde 3-phosphate in the intracellular. sedoheptulose-7-phosphate:D-glyceraldehyde-3-phosphate glyceronetransferase (EC 2.2.1.2), encoded by GTCCBUS3UF5_38000 or MetaCyc_GJY8_3880_MONOMER. KEGG R01827, R08575.
- H2O + acetyl phosphate(2-) + D-glyceraldehyde 3-phosphate <-> D-xylulose 5-phosphate(2-) + phosphate in the intracellular. D-Xylulose 5-phosphate D-glyceraldehyde-3-phosphate-lyase (adding phosphate; acetyl-phosphate-forming) (EC 4.1.2.22, 4.1.2.9), no gene assigned. KEGG R01621.
- H(+) + D-fructofuranose 1,6-bisphosphate(4-) + ADP <-> ATP + beta-D-fructofuranose 6-phosphate(2-) in the intracellular. ATP:D-fructose-6-phosphate 1-phosphotransferase (EC 2.7.1.11), encoded by GTCCBUS3UF5_30850 or GTCCBUS3UF5_37980 or MetaCyc_GJY8_3148_MONOMER. KEGG R00756, R04779.
- H2O + D-fructofuranose 1,6-bisphosphate(4-) <-> beta-D-fructofuranose 6-phosphate(2-) + phosphate in the intracellular. D-Fructose-1,6-bisphosphate 1-phosphohydrolase (EC 3.1.3.11), encoded by GTCCBUS3UF5_37980 or GTCCBUS3UF5_30850 or MetaCyc_GJY8_3878_MONOMER. KEGG R00762, R04780.
- beta-D-fructofuranose 6-phosphate(2-) <-> alpha-D-glucose 6-phosphate(2-) in the intracellular. alpha-D-Glucose 6-phosphate ketol-isomerase (EC 5.3.1.9), encoded by GTCCBUS3UF5_32730 or MetaCyc_GJY8_3354_MONOMER. KEGG R02740.
- H(+) + AMP + D-fructofuranose 1,6-bisphosphate(4-) <-> ADP + beta-D-fructofuranose 6-phosphate(2-) in the intracellular. ADP:D-fructose-6-phosphate 1-phosphotransferase (EC 2.7.1.146), encoded by GTCCBUS3UF5_30850 or GTCCBUS3UF5_37980. KEGG R05805, R09084.
- H(+) + 2-phospho-D-glycerate + ADP <-> D-glycerate + ATP in the intracellular. ATP:(R)-glycerate 2-phosphotransferase (EC 2.7.1.165, 2.7.1.31), encoded by MetaCyc_GJY8_3959_MONOMER. KEGG R08572.